KEGGMatrix (TheMEMOLab/SalmonMicrobialGenomeAtlas_SMGA): genome-scale metabolic model of an organism or community that the file does not name
File KEGGMatrix.mat in the GitHub repository TheMEMOLab/SalmonMicrobialGenomeAtlas_SMGA.

The model has 8439 reactions, 6961 metabolites and 0 genes. Metabolites by compartment: cytosol 6933, unstated 13, compartment n 12, mitochondrion 3.
The model file names no subsystems; reactions are grouped by the subsystem or pathway that their identifiers have in BiGG, VMH, KEGG or MetaCyc, so a group may be only a fragment of its pathway.

Subsystems (reactions, genes):
- Reactions with no subsystem: 1962, 0
- Purine metabolism: 146, 0
- Porphyrin and chlorophyll metabolism: 138, 0
- Steroid hormone biosynthesis: 137, 0
- Carotenoid biosynthesis: 117, 0
- Pyrimidine metabolism: 113, 0
- Polycyclic aromatic hydrocarbon degradation: 113, 0
- Arginine and proline metabolism: 109, 0
- Biosynthesis of type II polyketide products: 104, 0
- Starch and sucrose metabolism: 102, 0
- Tyrosine metabolism: 100, 0
- Diterpenoid biosynthesis: 99, 0
- Isoquinoline alkaloid biosynthesis: 91, 0
- Tryptophan metabolism: 87, 0
- Aminobenzoate degradation: 87, 0
- Chlorocyclohexane and chlorobenzene degradation: 84, 0
- Drug metabolism - cytochrome P450: 84, 0
- Metabolism of xenobiotics by cytochrome P450: 83, 0
- Fructose and mannose metabolism: 81, 0
- Phenylalanine metabolism: 77, 0
- Ubiquinone and other terpenoid-quinone biosynthesis: 77, 0
- Glycerophospholipid metabolism: 77, 0
- Flavonoid biosynthesis: 75, 0
- Benzoate degradation: 73, 0
- Amino sugar and nucleotide sugar metabolism: 73, 0
- Cysteine and methionine metabolism: 72, 0
- Phenylpropanoid biosynthesis: 70, 0
- Pentose and glucuronate interconversions: 68, 0
- Galactose metabolism: 66, 0
- Isoflavonoid biosynthesis: 66, 0
- Biosynthesis of 12-, 14- and 16-membered macrolides: 64, 0
- Limonene and pinene degradation: 62, 0
- Arachidonic acid metabolism: 61, 0
- Glycine, serine and threonine metabolism: 61, 0
- Nicotinate and nicotinamide metabolism: 59, 0
- Tropane, piperidine and pyridine alkaloid biosynthesis: 58, 0
- Naphthalene degradation: 58, 0
- Anthocyanin biosynthesis: 58, 0
- Glyoxylate and dicarboxylate metabolism: 56, 0
- Glycosphingolipid biosynthesis - lacto and neolacto series: 55, 0
- Fatty acid biosynthesis: 54, 0
- Glycolysis / Gluconeogenesis: 53, 0
- Steroid biosynthesis: 53, 0
- Primary bile acid biosynthesis: 53, 0
- Methane metabolism: 51, 0
- Lysine degradation: 51, 0
- Histidine metabolism: 48, 0
- Toluene degradation: 48, 0
- Monoterpenoid biosynthesis: 48, 0
- Phosphonate and phosphinate metabolism: 46, 0
- Sphingolipid metabolism: 46, 0
- Glucosinolate biosynthesis: 46, 0
- Indole alkaloid biosynthesis: 46, 0
- Glutathione metabolism: 44, 0
- Pyruvate metabolism: 44, 0
- Chloroalkane and chloroalkene degradation: 44, 0
- Ascorbate and aldarate metabolism: 43, 0
- Inositol phosphate metabolism: 43, 0
- Valine, leucine and isoleucine degradation: 41, 0
- Flavone and flavonol biosynthesis: 41, 0
- Caffeine metabolism: 41, 0
- Vitamin B6 metabolism: 40, 0
- Pentose phosphate pathway: 40, 0
- Glycosphingolipid biosynthesis - ganglio series: 39, 0
- Drug metabolism - other enzymes: 39, 0
- Brassinosteroid biosynthesis: 38, 0
- Nitrotoluene degradation: 38, 0
- Butanoate metabolism: 37, 0
- Glycerolipid metabolism: 37, 0
- Fluorobenzoate degradation: 37, 0
- Alanine, aspartate and glutamate metabolism: 36, 0
- N-Glycan biosynthesis: 36, 0
- Sesquiterpenoid and triterpenoid biosynthesis: 36, 0
- Polyketide sugar unit biosynthesis: 36, 0
- Propanoate metabolism: 35, 0
- Terpenoid backbone biosynthesis: 35, 0
- Biosynthesis of unsaturated fatty acids: 35, 0
- Xylene degradation: 35, 0
- Zeatin biosynthesis: 34, 0
- Fatty acid elongation: 31, 0
- Phenylalanine, tyrosine and tryptophan biosynthesis: 31, 0
- Ether lipid metabolism: 30, 0
- Retinol metabolism: 29, 0
- alpha-Linolenic acid metabolism: 29, 0
- Fatty Acid Degradation: 28, 0
- Folate biosynthesis: 28, 0
- Cyanoamino acid metabolism: 27, 0
- Insect hormone biosynthesis: 27, 0
- Aminoacyl-tRNA biosynthesis: 27, 0
- Novobiocin biosynthesis: 27, 0
- Nitrogen metabolism: 26, 0
- DDT degradation: 26, 0
- Pantothenate and CoA biosynthesis: 25, 0
- Lysine biosynthesis: 25, 0
- Selenocompound metabolism: 24, 0
- beta-Alanine metabolism: 23, 0
- C5-Branched dibasic acid metabolism: 23, 0
- Sulfur metabolism: 23, 0
- Streptomycin biosynthesis: 23, 0
- Transport: 23, 0
- Bisphenol degradation: 23, 0
- Butirosin and neomycin biosynthesis: 23, 0
- One carbon pool by folate: 22, 0
- Stilbenoid, diarylheptanoid and gingerol biosynthesis: 22, 0
- Lipopolysaccharide biosynthesis: 22, 0
- Biosynthesis of ansamycins: 22, 0
- Thiamine metabolism: 21, 0
- Riboflavin metabolism: 21, 0
- Atrazine degradation: 21, 0
- Tetracycline biosynthesis: 21, 0
- Glycosaminoglycan degradation: 21, 0
- Betalain biosynthesis: 21, 0
- Dioxin degradation: 20, 0
- Caprolactam degradation: 20, 0
- Geraniol degradation: 20, 0
- Valine, leucine and isoleucine biosynthesis: 19, 0
- Citrate cycle (TCA cycle): 19, 0
- Taurine and hypotaurine metabolism: 18, 0
- Penicillin and cephalosporin biosynthesis: 17, 0
- Other types of O-glycan biosynthesis: 17, 0
- Biosynthesis of type II polyketide backbone: 17, 0
- Peptidoglycan biosynthesis: 15, 0
- Styrene degradation: 14, 0
- Linoleic acid metabolism: 14, 0
- Ethylbenzene degradation: 13, 0
- Glycosphingolipid biosynthesis - globo series: 12, 0
- Carbon fixation pathways in prokaryotes: 11, 0
- Glycosylphosphatidylinositol (GPI)-anchor biosynthesis: 11, 0
- Biosynthesis of vancomycin group antibiotics: 11, 0
- D-Arginine and D-ornithine metabolism: 10, 0
- Biotin metabolism: 10, 0
- Puromycin biosynthesis: 10, 0
- Mucin type O-Glycan biosynthesis: 10, 0
- D-Glutamine and D-glutamate metabolism: 8, 0
- Glycosaminoglycan biosynthesis - chondroitin sulfate / dermatan sulfate: 8, 0
- Clavulanic acid biosynthesis: 8, 0
- Various types of N-glycan biosynthesis: 8, 0
- Carbon fixation in photosynthetic organisms: 7, 0
- propene degradation: 7, 0
- Benzoxazinoid biosynthesis: 7, 0
- D-Alanine metabolism: 6, 0
- Lipoic acid metabolism: 6, 0
- Synthesis and degradation of ketone bodies: 5, 0
- 2'-deoxymugineic acid phytosiderophore biosynthesis: 4, 0
- pyruvate fermentation to opines: 4, 0
- 4-hydroxyphenylacetate degradation: 4, 0
- L-idonate degradation: 4, 0
- Cutin, suberine and wax biosynthesis: 4, 0
- superpathway of glycosphingolipids biosynthesis: 4, 0
- Spodoptera littoralis pheromone biosynthesis: 4, 0
- arsenate detoxification III (mycothiol): 4, 0
- ketogluconate metabolism: 4, 0
- L-lysine biosynthesis V: 4, 0
- pentagalloylglucose biosynthesis: 3, 0
- Acridone alkaloid biosynthesis: 3, 0
- Steroid degradation: 3, 0
- Biosynthesis of siderophore group nonribosomal peptides: 3, 0
- starch degradation III: 3, 0
- arachidonate metabolites biosynthesis: 3, 0
- C20 prostanoid biosynthesis: 3, 0
- glycocholate metabolism (bacteria): 3, 0
- (-)-camphor biosynthesis: 3, 0
- indole-3-acetate inactivation IX: 3, 0
- L-tryptophan degradation XI (mammalian, via kynurenine): 3, 0
- Salmonella enterica serotype O:4 O antigen biosynthesis (group B1): 3, 0
- inositol diphosphates biosynthesis: 3, 0
- Glycosaminoglycan biosynthesis - heparan sulfate / heparin: 3, 0
- hydroxylated mugineic acid phytosiderophore biosynthesis: 3, 0
- cinchona alkaloids biosynthesis: 3, 0
- phytyl diphosphate biosynthesis: 3, 0
- sophoraflavanone G biosynthesis: 3, 0
- nylon-6 oligomer degradation: 2, 0
- asterrate biosynthesis: 2, 0
- orcinol degradation: 2, 0
- glycolate and glyoxylate degradation III: 2, 0
- superpathway of chorismate metabolism: 2, 0
- guaiacol biosynthesis: 2, 0
- D-sorbitol biosynthesis I: 2, 0
- trehalose biosynthesis I: 2, 0
- laminaribiose degradation: 2, 0
- trehalose biosynthesis III: 2, 0
- superpathway of tetrahydroxyxanthone biosynthesis: 2, 0
- 2-deoxy-D-glucose 6-phosphate degradation: 2, 0
- taxiphyllin biosynthesis: 2, 0
- superpathway of pentose and pentitol degradation: 2, 0
- linear furanocoumarin biosynthesis: 2, 0
- Furfural degradation: 2, 0
- Aflatoxin biosynthesis: 2, 0
- rosmarinic acid biosynthesis I: 2, 0
- aromatic biogenic amine degradation (bacteria): 2, 0
- pinitol biosynthesis II: 2, 0
- bile acid biosynthesis, neutral pathway: 2, 0
- chondroitin sulfate degradation I (bacterial): 2, 0
- gallate degradation II: 2, 0
- patulin biosynthesis: 2, 0
- echinatin biosynthesis: 2, 0
- spermine and spermidine degradation I: 2, 0
- 6-methoxymellein biosynthesis: 2, 0
- catechol degradation to beta-ketoadipate: 2, 0
- sulfur oxidation IV (intracellular sulfur): 2, 0
- enterobacterial common antigen biosynthesis: 2, 0
- lactose degradation II: 2, 0
- glucosylglycerol biosynthesis: 2, 0
- N-methyl-Δ1-pyrrolinium cation biosynthesis: 2, 0
- arsenate detoxification I (glutaredoxin): 2, 0
- fluoroacetate and fluorothreonine biosynthesis: 2, 0
- adenosylcobalamin biosynthesis II (aerobic): 2, 0
- glycine betaine biosynthesis IV (from glycine): 2, 0
- tetrahydropteridine recycling: 2, 0
- fructoselysine and psicoselysine degradation: 2, 0
- Neomycin, kanamycin and gentamicin biosynthesis: 2, 0
- flaviolin dimer and mompain biosynthesis: 2, 0
- mannosylfructose biosynthesis: 2, 0
- (aminomethyl)phosphonate degradation: 1, 0
- manganese oxidation I: 1, 0
- fructan biosynthesis: 1, 0
- o-diquinones biosynthesis: 1, 0
- sinapate ester biosynthesis: 1, 0
- iron reduction and absorption: 1, 0
- NAD/NADH phosphorylation and dephosphorylation: 1, 0
- NADH repair: 1, 0
- pyruvate fermentation to acetate and lactate I: 1, 0
- acetyl-CoA biosynthesis II (NADP-dependent pyruvate dehydrogenase): 1, 0
- pyruvate fermentation to ethanol II: 1, 0
- TCA cycle IV (2-oxoglutarate decarboxylase): 1, 0
- superoxide radicals degradation: 1, 0
- gluconeogenesis III: 1, 0
- glucose and glucose-1-phosphate degradation: 1, 0
- oxalate biosynthesis: 1, 0
- L-lysine degradation IX: 1, 0
- L-lysine degradation VI: 1, 0
- S-methyl-L-methionine cycle: 1, 0
- S-methyl-5-thio-alpha-D-ribose 1-phosphate degradation II: 1, 0
- L-proline biosynthesis II (from arginine): 1, 0
- hydrogen oxidation II (aerobic, NAD): 1, 0
- ammonia oxidation I (aerobic): 1, 0
- nitroethane degradation: 1, 0
- 2-nitrophenol degradation: 1, 0
- pentose phosphate pathway (oxidative branch) I: 1, 0
- sorbitol biosynthesis II: 1, 0
- NAD Metabolism: 1, 0
- beta-alanine biosynthesis II: 1, 0
- glycerol degradation V: 1, 0
- choline-O-sulfate degradation: 1, 0
- methane oxidation to methanol I: 1, 0
- pinitol biosynthesis I: 1, 0
- L-valine degradation I: 1, 0
- L-tryptophan degradation VIII (to tryptophol): 1, 0
- superpathway of (Kdo)2-lipid A biosynthesis: 1, 0
- succinoglycan biosynthesis: 1, 0
- alginate degradation: 1, 0
- D-arabinose degradation II: 1, 0
- superpathway of trimethylamine degradation: 1, 0
- creatinine degradation III: 1, 0
- adenosine 5'-phosphoramidate biosynthesis: 1, 0
- L-leucine degradation I: 1, 0
- chanoclavine I aldehyde biosynthesis: 1, 0
- trichome monoterpenes biosynthesis: 1, 0
- N-glucosylnicotinate metabolism: 1, 0
- mannitol biosynthesis: 1, 0
- sedoheptulose bisphosphate bypass: 1, 0
- homospermidine biosynthesis: 1, 0
- D-carnitine degradation I: 1, 0
- indolmycin biosynthesis: 1, 0
- D-galacturonate degradation II: 1, 0
- monoterpene biosynthesis: 1, 0
- superpathway of purines degradation in plants: 1, 0
- rutin degradation: 1, 0
- polyphosphate metabolism: 1, 0
- itaconate biosynthesis II: 1, 0
- cinnamate esters biosynthesis: 1, 0
- superpathway of fucose and rhamnose degradation: 1, 0
- L-lysine biosynthesis I: 1, 0
- suberin monomers biosynthesis: 1, 0
- L-carnitine degradation II: 1, 0
- itaconate degradation: 1, 0
- geodin biosynthesis: 1, 0
- 3-phenylpropanoate degradation: 1, 0
- benzoylanthranilate biosynthesis: 1, 0
- sphingosine and sphingosine-1-phosphate metabolism: 1, 0
- 1,2-propanediol biosynthesis from lactate (engineered): 1, 0
- cyclic 2,3-bisphosphoglycerate biosynthesis: 1, 0
- superpathway of hexitol degradation (bacteria): 1, 0
- dhurrin biosynthesis: 1, 0
- dehydro-D-arabinono-1,4-lactone biosynthesis: 1, 0
- homoglutathione biosynthesis: 1, 0
- fatty acid elongation -- saturated: 1, 0
- phenylmercury acetate degradation: 1, 0
- fluoroacetate degradation: 1, 0
- hydroxycinnamate sugar acid ester biosynthesis: 1, 0
- chlorogenic acid degradation: 1, 0
- caffeoylglucarate biosynthesis: 1, 0
- methylglyoxal degradation VI: 1, 0
- L-cysteine degradation III: 1, 0
- flavonol biosynthesis: 1, 0
- beta-pyrazole-1-ylalanine biosynthesis: 1, 0
- coral bioluminescence: 1, 0
- phosphopantothenate biosynthesis II: 1, 0
- L-isoleucine degradation I: 1, 0
- procollagen hydroxylation and glycosylation: 1, 0
- L-proline biosynthesis IV: 1, 0
- L-arginine degradation XI: 1, 0
- long-chain polyamine biosynthesis: 1, 0
- superpathway of phospholipid biosynthesis II (plants): 1, 0
- L-asparagine degradation III (mammalian): 1, 0
- daphnin interconversion: 1, 0
- salicin biosynthesis: 1, 0
- detoxification of reactive carbonyls in chloroplasts: 1, 0
- ricinine degradation: 1, 0
- superpathway of seleno-compound metabolism: 1, 0
- kievitone detoxification: 1, 0
- vicianin bioactivation: 1, 0
- heptadecane biosynthesis: 1, 0
- stipitatate biosynthesis: 1, 0
- 2-methylketone biosynthesis: 1, 0
- aminopropanol phosphate biosynthesis II: 1, 0
- xanthommatin biosynthesis: 1, 0
- L-isoleucine degradation II: 1, 0
- 2-hydroxybiphenyl degradation: 1, 0
- poly(glycerol phosphate) wall teichoic acid biosynthesis: 1, 0
- oleate beta-oxidation (isomerase-dependent, yeast): 1, 0
- (+)-camphor degradation: 1, 0
- iso-bile acids biosynthesis I: 1, 0
- 4-hydroxymandelate degradation: 1, 0
- N-3-oxalyl-L-2,3-diaminopropanoate biosynthesis: 1, 0
- homogalacturonan biosynthesis: 1, 0
- backdoor pathway of androgen biosynthesis: 1, 0
- 3,5-dichlorocatechol degradation: 1, 0
- gossypetin metabolism: 1, 0
- superpathway of branched chain amino acid biosynthesis: 1, 0
- superpathway of polymethylated quercetin/quercetagetin glucoside biosynthesis (Chrysosplenium): 1, 0
- di-homo-gamma-linolenate metabolites biosynthesis: 1, 0
- terminal O-glycans residues modification (via type 2 precursor disaccharide): 1, 0
- papaverine biosynthesis: 1, 0
- pterocarpan phytoalexins modification (maackiain, medicarpin, pisatin, phaseollin): 1, 0
- polymethylated kaempferol biosynthesis: 1, 0
- galactitol degradation: 1, 0
- 2,4,6-trichlorophenol degradation: 1, 0
- (S)-reticuline biosynthesis I: 1, 0
- Cofactor biosynthesis: Vitamin B12: 1, 0
- 3-methylquinoline degradation: 1, 0
- lupulone and humulone biosynthesis: 1, 0
- conversion of succinate to propanoate: 1, 0
- 4-chlorocatechol degradation: 1, 0
- rubber biosynthesis: 1, 0
- poly(ribitol phosphate) wall teichoic acid biosynthesis I (B. subtilis): 1, 0
- acetyl-CoA fermentation to butanoate II: 1, 0
- anaerobic aromatic compound degradation (Thauera aromatica): 1, 0
- unsaturated, even numbered fatty acid beta-oxidation: 1, 0
- L-leucine degradation III: 1, 0
- chlorate reduction: 1, 0
- acetone degradation II (to acetoacetate): 1, 0
- staurosporine biosynthesis: 1, 0
- ergosterol biosynthesis II: 1, 0
- thiocyanate degradation II: 1, 0
- glycolysis V (Pyrococcus): 1, 0
- trehalose degradation III: 1, 0
- indican biosynthesis: 1, 0
- digitoxigenin biosynthesis: 1, 0
- superpathway of ergosterol biosynthesis I: 1, 0
- quercetin glycoside biosynthesis (Arabidopsis): 1, 0
- apigenin glycosides biosynthesis: 1, 0
- superpathway of purine nucleotides de novo biosynthesis II: 1, 0
- colanic acid building blocks biosynthesis: 1, 0
- mannitol degradation II: 1, 0
- cardenolide biosynthesis: 1, 0
- formaldehyde oxidation II (glutathione-dependent): 1, 0
- hydrogen oxidation III (anaerobic, NADP): 1, 0
- aurone biosynthesis: 1, 0
- isoflavonoid biosynthesis I: 1, 0
- superpathway of mycolate biosynthesis: 1, 0
- lovastatin biosynthesis: 1, 0
- kojibiose degradation: 1, 0
- trehalose degradation V: 1, 0
- 1D-myo-inositol hexakisphosphate biosynthesis III (Spirodela polyrrhiza): 1, 0
- oxalate degradation II: 1, 0
- cyanurate degradation: 1, 0
- dibenzothiophene desulfurization: 1, 0
- L-tyrosine degradation IV (to 4-methylphenol): 1, 0
- bile acid 7alpha-dehydroxylation: 1, 0
- pyrroloquinoline quinone biosynthesis: 1, 0
- superpathway of L-arginine and L-ornithine degradation: 1, 0
- ophiobolin F biosynthesis: 1, 0
- hypusine biosynthesis: 1, 0
- UREA CYCLE: 1, 0
- vancomycin resistance I: 1, 0
- polymyxin resistance: 1, 0
- 1,5-anhydrofructose degradation: 1, 0
- L-glutamate degradation V (via hydroxyglutarate): 1, 0
- erythro-tetrahydrobiopterin biosynthesis I: 1, 0
- ribose phosphorylation: 1, 0
- beta-carboline biosynthesis: 1, 0
- camptothecin biosynthesis: 1, 0
- gamma-coniciene and coniine biosynthesis: 1, 0
- lipoxin biosynthesis: 1, 0
- superpathway of cytosolic glycolysis (plants), pyruvate dehydrogenase and TCA cycle: 1, 0
- D-threitol degradation: 1, 0
- lychnose and isolychnose biosynthesis: 1, 0
- L-cysteine biosynthesis III (from L-homocysteine): 1, 0
- L-methionine degradation II: 1, 0
- sulfur oxidation II (Fe+3-dependent): 1, 0
- sulfide oxidation III (persulfide dioxygenase): 1, 0
- Exchange and demand reactions: 1, 0
- alliin metabolism: 1, 0
- pyrethrin I biosynthesis: 1, 0
- phenazine-1-carboxylate biosynthesis: 1, 0
- superpathway of glandular trichomes produced diterpenoids (tobacco): 1, 0
- formaldehyde assimilation I (serine pathway): 1, 0
- coenzyme B/coenzyme M regeneration I (methanophenazine-dependent): 1, 0
- methanol oxidation to carbon dioxide: 1, 0
- ethylene biosynthesis II (microbes): 1, 0